Path2Models BMID000000141462: Terpenoid backbone biosynthesis
Organism: Cellulophaga lytica (strain ATCC 23178 / DSM 7489 / JCM 8516 / NBRC 14961 / NCIMB 1423 / VKM B-1433 / Cy l20)
16 reactions and 18 genes.
The model assigns no subsystems; reactions are grouped by the KEGG pathway of their KEGG reaction, so a group may be only a fragment of its pathway. Arrows are two-way because the pipeline did not curate directions.

- CoA + acetoacetyl-CoA(4-) <-> 2 acetyl-CoA(4-) in the intracellular. Acetyl-CoA:acetyl-CoA C-acetyltransferase (EC 2.3.1.16, 2.3.1.9), encoded by CELLY_RS12165.
- H(+) + pyruvate + D-glyceraldehyde 3-phosphate <-> CO(2) + 1-deoxy-D-xylulose 5-phosphate(2-) in the intracellular. 1-Deoxy-D-xylulose-5-phosphate pyruvate-lyase (carboxylating) (EC 2.2.1.7), encoded by CELLY_RS08295 or MetaCyc_GHJM_404_MONOMER or MetaCyc_GHJM_1681_MONOMER.
- H(+) + CO(2) + ADP + Isopentenyl diphosphate + phosphate <-> ATP + (R)-Mevalonate-5-diphosphate in the intracellular. ATP:(R)-5-diphosphomevalonate carboxy-lyase (adding ATP; isopentenyl-diphosphate-forming) (EC 4.1.1.33), encoded by mvaD or MetaCyc_GHJM_859_MONOMER.
- (R)-Mevalonate-5-diphosphate + ADP <-> H(+) + ATP + (R)-5-phosphonatomevalonate(3-) in the intracellular. ATP:(R)-5-phosphomevalonate phosphotransferase (EC 2.7.4.2), no gene assigned.
- H(+) + (R)-5-phosphonatomevalonate(3-) + ADP <-> ATP + (R)-mevalonate in the intracellular. ATP:(R)-mevalonate 5-phosphotransferase (EC 2.7.1.36), encoded by CELLY_RS04220.
- 2 H(+) + 2 NADH(2-) + (3S)-3-hydroxy-3-methylglutaryl-CoA(5-) <-> CoA + (R)-mevalonate + 2 NAD(+) in the intracellular. (R)-Mevalonate:NAD+ oxidoreductase (CoA-acetylating) (EC 1.1.1.88), encoded by CELLY_RS04000 or MetaCyc_GHJM_813_MONOMER.
- 2 H(+) + (3S)-3-hydroxy-3-methylglutaryl-CoA(5-) + 2 NADPH <-> CoA + (R)-mevalonate + 2 NADP(+) in the intracellular. (R)-Mevalonate:NADP+ oxidoreductase (CoA acylating) (EC 1.1.1.34), encoded by CELLY_RS04000.
- H(+) + (2E,6E)-farnesal + NADPH <-> (2E,6E)-farnesol + NADP(+) in the intracellular. 2-trans,6-trans-farnesol:NADP+ 1-oxidoreductase (EC 1.1.1.216), no gene assigned.
- Dimethylallyl diphosphate <-> Isopentenyl diphosphate in the intracellular. Isopentenyl-diphosphate delta3-delta2-isomerase (EC 5.3.3.2), encoded by idi or MetaCyc_GHJM_521_MONOMER.
- Dimethylallyl diphosphate + Isopentenyl diphosphate <-> Geranyl diphosphate + diphosphate(3-) in the intracellular. GPPSYN-RXN (EC 2.5.1.1, 2.5.1.10, 2.5.1.29), encoded by CELLY_RS08455 or MetaCyc_GHJM_1714_MONOMER.
- Geranyl diphosphate + Isopentenyl diphosphate <-> diphosphate(3-) + Farnesyl diphosphate in the intracellular. Geranyl-diphosphate:isopentenyl-diphosphate geranyltrans-transferase (EC 2.5.1.1, 2.5.1.10, 2.5.1.29), encoded by CELLY_RS08455 or MetaCyc_GHJM_1714_MONOMER.
- Farnesyl diphosphate + 8 Isopentenyl diphosphate <-> 8 diphosphate(3-) + Undecaprenyl diphosphate in the intracellular. (2E,6E)-farnesyl-diphosphate:isopentenyl-diphosphate cistransferase (adding 8 isopentenyl units) (EC 2.5.1.31), encoded by CELLY_RS09775 or MetaCyc_GHJM_1982_MONOMER.
- Farnesyl diphosphate + Isopentenyl diphosphate <-> diphosphate(3-) + Geranylgeranyl diphosphate in the intracellular. trans,trans-Farnesyl-diphosphate:isopentenyl-diphosphate farnesyltranstransferase (EC 2.5.1.29), encoded by CELLY_RS08455.
- Farnesyl diphosphate + 5 Isopentenyl diphosphate <-> 5 diphosphate(3-) + all-trans-Octaprenyl diphosphate in the intracellular. (2E,6E)-farnesyl-diphosphate:isopentenyl-diphosphate farnesyltranstransferase (adding 5 isopentenyl units) (EC 2.5.1.90), encoded by CELLY_RS10035.
- Farnesyl diphosphate + 4 Isopentenyl diphosphate <-> 4 diphosphate(3-) + all-trans-Heptaprenyl diphosphate in the intracellular. (2E,6E)-farnesyl-diphosphate:isopentenyl-diphosphate farnesyltranstransferase (adding 4 isopentenyl units) (EC 2.5.1.30), encoded by MetaCyc_GHJM_2034_MONOMER.
- H2O + S-Farnesyl protein <-> a peptide + Protein C-terminal S-farnesyl-L-cysteine in the intracellular. CAAX protease (EC 3.4.22.-, 3.4.24.84), encoded by CELLY_RS01365.

Genes: CELLY_RS12165, CELLY_RS08295, MetaCyc_GHJM_404_MONOMER, MetaCyc_GHJM_1681_MONOMER, CELLY_RS04220, CELLY_RS04000, MetaCyc_GHJM_813_MONOMER, idi, MetaCyc_GHJM_521_MONOMER, mvaD, MetaCyc_GHJM_859_MONOMER, CELLY_RS08455, MetaCyc_GHJM_1714_MONOMER, CELLY_RS09775, MetaCyc_GHJM_1982_MONOMER, CELLY_RS10035, CELLY_RS01365, MetaCyc_GHJM_2034_MONOMER